ROS detoxification in Yersinia enterocolitica subsp palearctica Y11
Subsystem of AGORA2 Yersinia enterocolitica subsp palearctica Y11, a genome-scale metabolic model of Yersinia enterocolitica subsp palearctica Y11, version 2.01. It holds 3 reactions and 7 genes.

- 2 H+ + 2 superoxide -> Hydrogen peroxide + O2 in the cytosol. Superoxide Dismutase (EC 1.15.1.1), encoded by sodA [Y11_RS14390] or sodB [Y11_RS03855] or sodC [Y11_RS10840].
- Hydrogen peroxide + Reduced thioredoxin -> 2 H2O + Oxidized thioredoxin in the cytosol. hydrogen peroxide reductase (thioredoxin) (EC 1.11.1.7), encoded by trxA [Y11_RS15900] or Y11_RS03205 [WP_005164403.1].
- 2 Hydrogen peroxide -> 2 H2O + O2 in the cytosol. Hydrogen-Peroxide:Hydrogen-Peroxide Oxidoreductase Ec:1.11.1.6, encoded by (WP_020282999.1 or katA [Y11_RS01175]) or (WP_020282999.1 or katA [Y11_RS01175]).